Pathway: Arginine biosynthesis - Paenibacillus polymyxa E681
KEGG pathway ppy00220
Organism: Paenibacillus polymyxa E681 (Prokaryotes > Bacteria > Bacilli > Paenibacillus)
Projected from a reference pathway through KEGG orthologs, so not all of it need apply to this organism.
Class: Metabolism > Amino acid metabolism

Ornithine biosynthesis, glutamate => ornithine (module M00028, complete in this genome)
Step 1: L-Glutamate => N-Acetyl-L-glutamate. Acetyl-CoA + L-Glutamate <=> CoA + N-Acetyl-L-glutamate (R00259, EC 2.3.1.1). Catalysed by amino-acid N-acetyltransferase: PPE_03218; glutamate N-acetyltransferase / amino-acid N-acetyltransferase: PPE_04382; N-acetylglutamate synthase: PPE_03747.
Step 2: N-Acetyl-L-glutamate => N-Acetyl-L-glutamate 5-phosphate. ATP + N-Acetyl-L-glutamate <=> ADP + N-Acetyl-L-glutamate 5-phosphate (R02649, EC 2.7.2.8). Catalysed by acetylglutamate kinase: PPE_04381.
Step 3: N-Acetyl-L-glutamate 5-phosphate => N-Acetyl-L-glutamate 5-semialdehyde. N-Acetyl-L-glutamate 5-semialdehyde + Orthophosphate + NADP+ <=> N-Acetyl-L-glutamate 5-phosphate + NADPH + H+ (R03443, EC 1.2.1.38). Catalysed by N-acetyl-gamma-glutamyl-phosphate reductase: PPE_04383.
Step 4: N-Acetyl-L-glutamate 5-semialdehyde => N-Acetylornithine. N-Acetylornithine + 2-Oxoglutarate <=> N-Acetyl-L-glutamate 5-semialdehyde + L-Glutamate (R02283, EC 2.6.1.11). Catalysed by acetylornithine/N-succinyldiaminopimelate aminotransferase: argD (PPE_04380).
Step 5: N-Acetylornithine <=> L-Ornithine. N-Acetylornithine + L-Glutamate <=> L-Ornithine + N-Acetyl-L-glutamate (R02282, EC 2.3.1.35). Catalysed by glutamate N-acetyltransferase / amino-acid N-acetyltransferase: PPE_04382.

Arginine biosynthesis, ornithine => arginine (module M00844, complete in this genome)
Step 1: Carbamoyl phosphate + L-Ornithine => L-Citrulline. Carbamoyl phosphate + L-Ornithine <=> Orthophosphate + L-Citrulline (R01398, EC 2.1.3.3). Catalysed by ornithine carbamoyltransferase: PPE_04379.
Step 2: L-Citrulline + L-Aspartate => N-(L-Arginino)succinate. ATP + L-Citrulline + L-Aspartate <=> AMP + Diphosphate + N-(L-Arginino)succinate (R01954, EC 6.3.4.5). Catalysed by argininosuccinate synthase: PPE_04378.
Step 3: N-(L-Arginino)succinate => L-Arginine + Fumarate. N-(L-Arginino)succinate <=> Fumarate + L-Arginine (R01086, EC 4.3.2.1). Catalysed by argininosuccinate lyase: PPE_04377.

Ornithine-ammonia cycle (module M00978, partly present)
Step 1: Ammonia => L-Glutamine. ATP + L-Glutamate + Ammonia <=> ADP + Orthophosphate + L-Glutamine (R00253, EC 6.3.1.2). Catalysed by glutamine synthetase: PPE_01422, PPE_02598.
Step 2: L-Glutamine => Carbamoyl phosphate. 2 ATP + L-Glutamine + HCO3- + H2O <=> 2 ADP + Orthophosphate + L-Glutamate + Carbamoyl phosphate (R00575, EC 6.3.5.5). Catalysed by carbamoyl-phosphate synthase large subunit: PPE_03102; carbamoyl-phosphate synthase small subunit: PPE_03103.
Step 3: Carbamoyl phosphate => L-Citrulline. Reaction R01398 (PPE_04379), as in step 1 of module M00844.
Step 4: L-Citrulline => N-(L-Arginino)succinate. Reaction R01954 (PPE_04378), as in step 2 of module M00844.
Step 5: N-(L-Arginino)succinate => L-Arginine. Reaction R01086 (PPE_04377), as in step 3 of module M00844.
Step 6: L-Arginine => CO2 + Ammonia. Reaction R13308. No gene is listed for this step.

Further reactions
  L-Glutamate <=> Ammonia. L-Glutamate + NADP+ + H2O <=> 2-Oxoglutarate + Ammonia + NADPH + H+ (R00248, EC 1.4.1.4). Catalysed by glutamate dehydrogenase (NADP+): PPE_03430.
  L-Arginine <=> L-Citrulline. 2 L-Arginine + 3 Reduced flavodoxin + 4 Oxygen <=> 2 L-Citrulline + 2 Nitric oxide + 3 Oxidized flavodoxin + 4 H2O (R11711, EC 1.14.14.47). Catalysed by nitric-oxide synthase, bacterial: PPE_04584.
  L-Glutamine => Ammonia. L-Glutamine + H2O <=> L-Glutamate + Ammonia (R00256, EC 3.5.1.2, 6.3.5.5). Catalysed by glutaminase: PPE_02442; carbamoyl-phosphate synthase large subunit: PPE_03102; carbamoyl-phosphate synthase small subunit: PPE_03103; phosphoribosylformylglycinamidine synthase subunit PurQ / glutaminase: PPE_00765.

Compounds on the reference map, across all species
CO2; Ammonia; L-Glutamate; 2-Oxoglutarate; L-Aspartate; L-Arginine; L-Glutamine; L-Ornithine; Urea; Fumarate; Carbamoyl phosphate; L-Citrulline; N-Acetylornithine; N-Acetyl-L-glutamate; Urea-1-carboxylate; N-Acetyl-L-glutamate 5-semialdehyde; N-(L-Arginino)succinate; N-Acetyl-L-glutamate 5-phosphate; N-Acetyl-L-citrulline; LysW-L-glutamate; LysW-L-glutamyl 5-phosphate; LysW-L-glutamate 5-semialdehyde; LysW-L-ornithine

Modules complete in this genome
  Ornithine biosynthesis, glutamate => ornithine (M00028)
  Arginine biosynthesis, ornithine => arginine (M00844)

Related pathways
  Citrate cycle (TCA cycle); Pyrimidine metabolism; Alanine, aspartate and glutamate metabolism; Arginine and proline metabolism; D-Amino acid metabolism; Nitrogen metabolism
